Pathway: Cyanoamino acid metabolism - Mycobacterium tuberculosis variant africanum
KEGG pathway maf00460
Organism: Mycobacterium tuberculosis variant africanum (Prokaryotes > Bacteria > Actinomycetota > Mycobacterium)
Projected from a reference pathway through KEGG orthologs, so not all of it need apply to this organism.
Class: Metabolism > Metabolism of other amino acids

[Reactions]
* L-Asparagine => L-Aspartate. L-Asparagine + H2O <=> L-Aspartate + Ammonia (R00485, EC 3.5.1.1). Catalysed by L-asparaginase: ansA (MAF_15650).
* 3-Cyano-L-alanine => gamma-Glutamyl-beta-cyanoalanine. 3-Cyano-L-alanine + L-Glutamate <=> gamma-Glutamyl-beta-cyanoalanine + H2O (R03970, EC 2.3.2.2). Catalysed by gamma-glutamyltranspeptidase / glutathione hydrolase: ggtA (MAF_07850), ggtB (MAF_24080).
* 3-Aminopropiononitrile => gamma-Glutamyl-beta-aminopropiononitrile. 3-Aminopropiononitrile + L-Glutamate <=> gamma-Glutamyl-beta-aminopropiononitrile + H2O (R03971, EC 2.3.2.2). Catalysed by gamma-glutamyltranspeptidase / glutathione hydrolase: ggtA, ggtB.
* Glycine <=> L-Serine. 5,10-Methylenetetrahydrofolate + Glycine + H2O <=> Tetrahydrofolate + L-Serine (R00945, EC 2.1.2.1). Catalysed by glycine hydroxymethyltransferase: glyA2 (MAF_00700), glyA1 (MAF_11080).
